# Cardiolipin Biosynthesis CL(10:0/a-13:0/a-17:0/a-17:0) (SMP0179401)

Organism: Homo sapiens
Category: Metabolite Pathway / Metabolic

## Summary
Cardiolipin (CL) is an important component of the inner mitochondrial membrane where it constitutes about 20% of the total lipid composition. It is essential for the optimal function of numerous enzymes that are involved in mitochondrial energy metabolism (Wikipedia). Cardiolipin biosynthesis occurs mainly in the mitochondria, but there also exists an alternative synthesis route for CDP-diacylglycerol that takes place in the endoplasmic reticulum. This second route may supplement this pathway. All membrane-localized enzymes are coloured dark green in the image. First, dihydroxyacetone phosphate (or glycerone phosphate) from glycolysis is used by the cytosolic enzyme glycerol-3-phosphate dehydrogenase [NAD(+)] to synthesize sn-glycerol 3-phosphate. Second, the mitochondrial outer membrane enzyme glycerol-3-phosphate acyltransferase esterifies an acyl-group to the sn-1 position of sn-glycerol 3-phosphate to form 1-acyl-sn-glycerol 3-phosphate (lysophosphatidic acid or LPA). Third, the enzyme 1-acyl-sn-glycerol-3-phosphate acyltransferase converts LPA into phosphatidic acid (PA or 1,2-diacyl-sn-glycerol 3-phosphate) by esterifying an acyl-group to the sn-2 position of the glycerol backbone. PA is then transferred to the inner mitochondrial membrane to continue cardiolipin synthesis. Fourth, magnesium-dependent phosphatidate cytidylyltransferase catalyzes the conversion of PA into CDP-diacylglycerol. Fifth, CDP-diacylglycerol--glycerol-3-phosphate 3-phosphatidyltransferase synthesizes phosphatidylglycerophosphate (PGP). Sixth, phosphatidylglycerophosphatase and protein-tyrosine phosphatase dephosphorylates PGP to form phosphatidylglycerol (PG). Last, cardiolipin synthase catalyzes the synthesis of cardiolipin by transferring a phosphatidyl group from a second CDP-diacylglycerol to PG. It requires a divalent metal cation cofactor.

## Reactions among these elements
1. Dihydroxyacetone phosphate + NADH => Glycerol 3-phosphate + NAD; enzyme: Glycerol-3-phosphate dehydrogenase [NAD(+)], cytoplasmic (GPD1)
2. Decanoyl-CoA + Glycerol 3-phosphate => Coenzyme A + LysoPA(10:0/0:0); enzyme: Glycerol-3-phosphate acyltransferase (GPAM), glycerol-3-phosphate acyltransferase
3. LysoPA(10:0/0:0) + Anteisotridecanoyl-CoA => Coenzyme A + PA(10:0/a-13:0); enzyme: 1-Acyl-sn-glycerol-3-phosphate acyltransferase epsilon

## Proteins
Glycerol-3-phosphate dehydrogenase [NAD(+)], cytoplasmic (GPD1, P21695); 1-Acyl-sn-glycerol-3-phosphate acyltransferase epsilon (AGPAT5, Q9NUQ2); Phosphatidate cytidylyltransferase 2 (CDS2, O95674); CDP-diacylglycerol--glycerol-3-phosphate 3-phosphatidyltransferase, mitochondrial (PGS1, Q32NB8); Phosphatidylglycerophosphatase and protein-tyrosine phosphatase 1 (PTPMT1, Q8WUK0); Cardiolipin synthase (CRLS1, Q9UJA2); Glycerol-3-phosphate acyltransferase

## Genes in the diagram
GPAM

## Metabolites
Anteisotridecanoyl-CoA; CDP-DG(a-17:0/a-17:0); Coenzyme A; Cytidine monophosphate; Cytidine triphosphate; Decanoyl-CoA; Dihydroxyacetone phosphate; Glycerol 3-phosphate; Hydrogen Ion; LysoPA(10:0/0:0); NAD; NADH; PA(10:0/a-13:0); PG(16:0/16:0); Phosphate; Pyrophosphate; Water

## References
PMID 16678169, PMID 21173190, PMID 22409430, PMID 18238778, PMID 16460752, PMID 24549054, PMID 7772607, PMID 14702039, PMID 17974005